Cholesterol metabolism in Escherichia coli P0299438 6
Subsystem of AGORA2 Escherichia coli P0299438 6, a genome-scale metabolic model of Escherichia coli P0299438 6, version 2.01. It holds 4 reactions and 3 genes.

1. Dimethylallyltranstransferase (DMATT), EC 2.5.1.1
   Dimethylallyl diphosphate + Isopentenyl diphosphate -> Geranyl diphosphate + Diphosphate  (cytosol)
   Genes: ECP02994386_RS02245 and unknown gene and ECP02994386_RS18050 and unknown gene
   Rhea 22411; KEGG R01658; MetaNetX MNXR97512

2. Geranyltranstransferase (GRTT), EC 2.5.1.10
   Geranyl diphosphate + Isopentenyl diphosphate -> Farnesyl diphosphate + Diphosphate  (cytosol)
   Genes: ECP02994386_RS18050 and unknown gene and ECP02994386_RS02245 and unknown gene
   Rhea 19364; KEGG R02003; MetaNetX MNXR99634

3. Farnesyltranstransferase (FRTT), EC 2.5.1.29
   Farnesyl diphosphate + Isopentenyl diphosphate -> 2-trans,6-trans,10-trans-geranylgeranyl diphosphate(3-) + Diphosphate  (cytosol)
   Genes: ECP02994386_RS18050
   MetaNetX MNXR55435

4. Farnesyltranstransferase (Trans, Trans, Cis-Geranylgeranyl Diphosphate-Generating) (FT), EC 2.5.1.-
   Farnesyl diphosphate + Isopentenyl diphosphate -> Diphosphate + trans,trans,cis-Geranylgeranyl diphosphate  (cytosol)
   Genes: ECP02994386_RS00875
   MetaNetX MNXR99666

Genes: ECP02994386_RS02245, ECP02994386_RS18050, ECP02994386_RS00875